Citrate cycle (TCA cycle) - Nostoc sp. UHCC 0702
KEGG pathway nosu00020
Organism: Nostoc sp. UHCC 0702 (Prokaryotes > Bacteria > Cyanobacteriota > Nostoc)
Genes are placed on KEGG's reference pathway by orthology. The organism may not use every step.
Only part of this genome's gene assignments is listed here.
Class: Metabolism > Carbohydrate metabolism

Citrate cycle, first carbon oxidation, oxaloacetate => 2-oxoglutarate (module M00010, complete in this genome):
1. Oxaloacetate + Acetyl-CoA <=> Citrate. Reaction R00351.
2. Citrate <=> Isocitrate. Citrate <=> cis-Aconitate + H2O (R01325, EC 4.2.1.3). Catalysed by aconitate hydratase 2 / 2-methylisocitrate dehydratase: acnB (JYQ62_33005). Then: Isocitrate <=> cis-Aconitate + H2O (R01900, EC 4.2.1.3). Catalysed by aconitate hydratase 2 / 2-methylisocitrate dehydratase: acnB. Alternatively: Citrate <=> Isocitrate (R01324, EC 4.2.1.3). Catalysed by aconitate hydratase 2 / 2-methylisocitrate dehydratase: acnB.
3. Isocitrate => 2-Oxoglutarate. Reaction R01899 then R00268 or R00267 or R00709.

Further reactions:
Enzyme N6-(dihydrolipoyl)lysine <=> Enzyme N6-(lipoyl)lysine. Enzyme N6-(dihydrolipoyl)lysine + NAD+ <=> Enzyme N6-(lipoyl)lysine + NADH + H+ (R07618, EC 1.8.1.4). Catalysed by dihydrolipoyl dehydrogenase: lpdA (JYQ62_32275).
Succinyl-CoA <=> Succinate. ATP + Succinate + CoA <=> ADP + Orthophosphate + Succinyl-CoA (R00405, EC 6.2.1.5). Catalysed by succinyl-CoA synthetase beta subunit: JYQ62_33620.
Succinate <=> Fumarate. Quinone + Succinate <=> Hydroquinone + Fumarate (R02164, EC 1.3.5.1). Catalysed by succinate dehydrogenase flavoprotein subunit: JYQ62_31355; succinate dehydrogenase iron-sulfur subunit: JYQ62_02825.
(S)-Malate <=> Oxaloacetate. (S)-Malate + NAD+ <=> Oxaloacetate + NADH + H+ (R00342, EC 1.1.1.37). Catalysed by malate dehydrogenase: mdh (JYQ62_12800).
Pyruvate + Thiamin diphosphate => 2-(alpha-Hydroxyethyl)thiamine diphosphate. Pyruvate + Thiamin diphosphate <=> 2-(alpha-Hydroxyethyl)thiamine diphosphate + CO2 (R00014, EC 1.2.4.1). Catalysed by pyruvate dehydrogenase E1 component subunit alpha: pdhA (JYQ62_30025); pyruvate dehydrogenase E1 component subunit beta: JYQ62_13720.
2-(alpha-Hydroxyethyl)thiamine diphosphate + Enzyme N6-(lipoyl)lysine <=> [Dihydrolipoyllysine-residue acetyltransferase] S-acetyldihydrolipoyllysine + Thiamin diphosphate (R03270, EC 1.2.4.1). Catalysed by pyruvate dehydrogenase E1 component subunit alpha: pdhA; pyruvate dehydrogenase E1 component subunit beta: JYQ62_13720.

Modules complete in this genome:
Citrate cycle, first carbon oxidation, oxaloacetate => 2-oxoglutarate (M00010)
